Alternate Carbon, Levulinate Metabolism in an organism or community that the file does not name
Subsystem of SRR9220190.asm1 (Gibbons-Lab/2021_microbiome_course_data), a genome-scale metabolic model of an organism or community that the file does not name. It holds 7 reactions and 1 gene.
The model file names no subsystems; reactions are grouped by the subsystem or pathway that their identifiers have in BiGG, VMH, KEGG or MetaCyc, so a group may be only a fragment of its pathway.

1. Levulinate CoA ligase (LEVUACOAL)
   4 Oxopentanoate + ATP + CoA => 4 Oxopentanoyl CoA + AMP + Diphosphate  (cytosol)

2. 4 Oxopentanoyl CoA 4 dehydrogenase (NAD) (4OXPTCOADHx)
   4 Oxopentanoyl CoA + H+ + NADH => 4 Hydroxypentanoyl CoA + NAD+  (cytosol)
   Genes: k141_788_8

3. 4 Hydroxypentanoyl CoA kinase (4HPTNCOAK)
   4 Hydroxypentanoyl CoA + ATP => 4 Phosphooxypentanoyl CoA + ADP + H+  (cytosol)

4. 4 (Phosphooxy pentanoyl CoA mutase (4POPCOAM)
   4 Phosphooxypentanoyl CoA => 3 Pentenoyl CoA + Phosphate  (cytosol)

5. 4 (Phosphooxy pentanoyl CoA mutase (4POPCOAM2)
   3 Pentenoyl CoA <=> 2 Pentenoyl CoA  (cytosol)

6. 4 (Phosphooxy pentanoyl CoA mutase (4POPCOAM3)
   2 Pentenoyl CoA + H2O => 3-Hydroxypentoyl-CoA  (cytosol)

7. 4 Oxopentanoyl CoA 4 dehydrogenase (NADP) (4OXPTCOADHy)
   4 Oxopentanoyl CoA + H+ + NADPH => 4 Hydroxypentanoyl CoA + NADP+  (cytosol)
   Genes: k141_788_8